Pathway: Nucleotide metabolism - Vibrio cholerae O1 El Tor N16961
KEGG pathway vch01232
Organism: Vibrio cholerae O1 El Tor N16961 (Prokaryotes > Bacteria > other Gammaproteobacteria > Vibrio)
Derived from the reference map by orthology, which does not show that the pathway is active here.
Class: Pathway map

## Deoxyribonucleotide biosynthesis, ADP/GDP/CDP/UDP => dATP/dGTP/dCTP/dUTP (module M00053, complete in this genome)
1) ADP => dADP. dADP + Thioredoxin disulfide + H2O <=> Thioredoxin + ADP (R02017, EC 1.17.4.1). Catalysed by ribonucleoside-diphosphate reductase alpha chain: VC_1256; ribonucleoside-diphosphate reductase beta chain: VC_1255.
2) dADP <=> dATP. ATP + dADP <=> ADP + dATP (R01137, EC 2.7.4.6). Catalysed by nucleoside-diphosphate kinase: VC_0756.
3) New starting compound: GDP => dGDP. dGDP + Thioredoxin disulfide + H2O <=> GDP + Thioredoxin (R02019, EC 1.17.4.1). Catalysed by ribonucleoside-diphosphate reductase alpha chain: VC_1256; ribonucleoside-diphosphate reductase beta chain: VC_1255.
4) dGDP <=> dGTP. ATP + dGDP <=> ADP + dGTP (R01857, EC 2.7.4.6). Catalysed by nucleoside-diphosphate kinase: VC_0756.
5) New starting compound: CDP => dCDP. dCDP + Thioredoxin disulfide + H2O <=> Thioredoxin + CDP (R02024, EC 1.17.4.1). Catalysed by ribonucleoside-diphosphate reductase alpha chain: VC_1256; ribonucleoside-diphosphate reductase beta chain: VC_1255.
6) dCDP <=> dCTP. ATP + dCDP <=> ADP + dCTP (R02326, EC 2.7.4.6). Catalysed by nucleoside-diphosphate kinase: VC_0756.
7) New starting compound: UDP <=> dUDP. dUDP + Thioredoxin disulfide + H2O <=> Thioredoxin + UDP (R02018, EC 1.17.4.1). Catalysed by ribonucleoside-diphosphate reductase alpha chain: VC_1256; ribonucleoside-diphosphate reductase beta chain: VC_1255.
8) dUDP <=> dUTP. ATP + dUDP <=> ADP + dUTP (R02331, EC 2.7.4.6). Catalysed by nucleoside-diphosphate kinase: VC_0756.

## Guanine ribonucleotide biosynthesis, IMP => GDP,GTP (module M00050, complete in this genome)
1) IMP => Xanthosine 5'-phosphate. IMP + NAD+ + H2O <=> Xanthosine 5'-phosphate + NADH + H+ (R01130, EC 1.1.1.205). Catalysed by IMP dehydrogenase: VC_0767.
2) Xanthosine 5'-phosphate => GMP. ATP + Xanthosine 5'-phosphate + Ammonia <=> AMP + Diphosphate + GMP (R01230, EC 6.3.5.2). Catalysed by GMP synthase (glutamine-hydrolysing): VC_0768. Alternatively: ATP + Xanthosine 5'-phosphate + L-Glutamine + H2O <=> AMP + Diphosphate + GMP + L-Glutamate (R01231, EC 6.3.5.2). Catalysed by GMP synthase (glutamine-hydrolysing): VC_0768.
3) GMP <=> GDP. ATP + GMP <=> ADP + GDP (R00332, EC 2.7.4.8). Catalysed by guanylate kinase: VC_2708.
4) GDP <=> GTP. ATP + GDP <=> ADP + GTP (R00330, EC 2.7.4.6). Catalysed by nucleoside-diphosphate kinase: VC_0756.

## Pyrimidine ribonucleotide biosynthesis, UMP => UDP/UTP,CDP/CTP (module M00052, complete in this genome)
1) UMP <=> UDP. ATP + UMP <=> ADP + UDP (R00158, EC 2.7.4.22). Catalysed by uridylate kinase: VC_2258.
2) UDP <=> UTP. ATP + UDP <=> ADP + UTP (R00156, EC 2.7.4.6). Catalysed by nucleoside-diphosphate kinase: VC_0756.
3) UTP => CTP. ATP + UTP + Ammonia <=> ADP + Orthophosphate + CTP (R00571, EC 6.3.4.2). Catalysed by CTP synthase: VC_2448. Alternatively: ATP + UTP + L-Glutamine + H2O <=> ADP + Orthophosphate + CTP + L-Glutamate (R00573, EC 6.3.4.2). Catalysed by CTP synthase: VC_2448.
4) CTP <=> CDP. ATP + CDP <=> ADP + CTP (R00570, EC 2.7.4.6). Catalysed by nucleoside-diphosphate kinase: VC_0756.

## Adenine ribonucleotide biosynthesis, IMP => ADP,ATP (module M00049, complete in this genome)
1) IMP => N6-(1,2-Dicarboxyethyl)-AMP. GTP + IMP + L-Aspartate <=> GDP + Orthophosphate + N6-(1,2-Dicarboxyethyl)-AMP (R01135, EC 6.3.4.4). Catalysed by adenylosuccinate synthase: VC_2602.
2) N6-(1,2-Dicarboxyethyl)-AMP => AMP. N6-(1,2-Dicarboxyethyl)-AMP <=> Fumarate + AMP (R01083, EC 4.3.2.2). Catalysed by adenylosuccinate lyase: VC_1126.
3) AMP <=> ADP. ATP + AMP <=> 2 ADP (R00127, EC 2.7.4.3). Catalysed by adenylate kinase: VC_0986.
4) ADP <=> ATP. ATP + NDP <=> ADP + Nucleoside triphosphate (R00331, EC 2.7.4.6). Catalysed by nucleoside-diphosphate kinase: VC_0756.

## Pyrimidine deoxyribonucleotide biosynthesis, UDP => dTTP (module M00938, partly present)
1) UDP <=> dUDP. Reaction R02018 (VC_1256, VC_1255), as in step 7 of module M00053.
2) dUDP <=> dUTP. Reaction R02331 (VC_0756), as in step 8 of module M00053.
3) dUTP => dUMP. Reaction R02100. No gene is listed for this step.
4) dUMP => dTMP. dUMP + 5,10-Methylenetetrahydrofolate <=> Dihydrofolate + dTMP (R02101, EC 2.1.1.45). Catalysed by thymidylate synthase: VC_0675.
5) dTMP => dTDP. ATP + dTMP <=> ADP + dTDP (R02094, EC 2.7.4.9). Catalysed by dTMP kinase: VC_2016.
6) dTDP <=> dTTP. ATP + dTDP <=> ADP + dTTP (R02093, EC 2.7.4.6). Catalysed by nucleoside-diphosphate kinase: VC_0756.

## Adenine ribonucleotide degradation, AMP => Urate (module M00958, partly present)
1) AMP => IMP. Reaction R00181. No gene is listed for this step.
2) IMP => Inosine. IMP + H2O <=> Inosine + Orthophosphate (R01126, EC 3.1.3.5). Catalysed by 5'-nucleotidase: VC_A0545; 5'/3'-nucleotidase: VC_0531; 5'-nucleotidase / UDP-sugar diphosphatase: VC_2174.
3) From the substrate of step 1: AMP => Adenosine. AMP + H2O <=> Adenosine + Orthophosphate (R00183, EC 3.1.3.5). Catalysed by 5'-nucleotidase: VC_A0545; 5'/3'-nucleotidase: VC_0531; 5'-nucleotidase / UDP-sugar diphosphatase: VC_2174.
4) Adenosine => Inosine. Adenosine + H2O <=> Inosine + Ammonia (R01560, EC 3.5.4.4). Catalysed by adenosine deaminase: VC_2751; purine-nucleoside/S-methyl-5'-thioadenosine phosphorylase / adenosine deaminase: VC_0710.
5) Inosine <=> Hypoxanthine. Inosine + Orthophosphate <=> Hypoxanthine + alpha-D-Ribose 1-phosphate (R01863, EC 2.4.2.1). Catalysed by purine-nucleoside phosphorylase: VC_2347, VC_A0053; purine-nucleoside/S-methyl-5'-thioadenosine phosphorylase / adenosine deaminase: VC_0710; purine/pyrimidine-nucleoside phosphorylase: VC_A0970.
6) Hypoxanthine => Xanthine. Reaction R01768 or R01769. No gene is listed for this step.
7) Xanthine => Urate. Reaction R02103 or R02107. No gene is listed for this step.

## Guanine ribonucleotide degradation, GMP => Urate (module M00959, partly present)
1) GMP => Guanosine. GMP + H2O <=> Guanosine + Orthophosphate (R01227, EC 3.1.3.5). Catalysed by 5'-nucleotidase: VC_A0545; 5'/3'-nucleotidase: VC_0531; 5'-nucleotidase / UDP-sugar diphosphatase: VC_2174.
2) Guanosine <=> Guanine. Guanosine + Orthophosphate <=> Guanine + alpha-D-Ribose 1-phosphate (R02147, EC 2.4.2.1). Catalysed by purine-nucleoside phosphorylase: VC_2347, VC_A0053; purine-nucleoside/S-methyl-5'-thioadenosine phosphorylase / adenosine deaminase: VC_0710; purine/pyrimidine-nucleoside phosphorylase: VC_A0970.
3) Guanine => Xanthine. Reaction R01676. No gene is listed for this step.
4) Xanthine => Urate. Reaction R02103 or R02107. No gene is listed for this step.

## Further reactions
  AMP => Adenine. AMP + H2O <=> Adenine + D-Ribose 5-phosphate (R00182, EC 3.2.2.4). Catalysed by pyrimidine/purine-5'-nucleotide nucleosidase: VC_0899.
  Adenine <=> AMP. AMP + Diphosphate <=> Adenine + 5-Phospho-alpha-D-ribose 1-diphosphate (R00190, EC 2.4.2.7). Catalysed by adenine phosphoribosyltransferase: VC_1053.
  Hypoxanthine => IMP. IMP + Diphosphate <=> Hypoxanthine + 5-Phospho-alpha-D-ribose 1-diphosphate (R01132, EC 2.4.2.8). Catalysed by hypoxanthine phosphoribosyltransferase: VC_0585.
  GMP => IMP. IMP + Ammonia + NADP+ <=> GMP + NADPH + H+ (R01134, EC 1.7.1.7). Catalysed by GMP reductase: VC_A0197.
  dGTP => Deoxyguanosine. dGTP + H2O <=> Deoxyguanosine + Triphosphate (R01856, EC 3.1.5.1). Catalysed by dGTPase: VC_1979.
  dGMP => Deoxyguanosine. dGMP + H2O <=> Deoxyguanosine + Orthophosphate (R01968, EC 3.1.3.5, 3.1.3.89). Catalysed by 5'-nucleotidase: VC_A0545; 5'/3'-nucleotidase: VC_0531; 5'-deoxynucleotidase: VC_1978; 5'-nucleotidase / UDP-sugar diphosphatase: VC_2174.
  Deoxyguanosine <=> Guanine. Deoxyguanosine + Orthophosphate <=> Guanine + 2-Deoxy-D-ribose 1-phosphate (R01969, EC 2.4.2.1). Catalysed by purine-nucleoside phosphorylase: VC_2347, VC_A0053.
  Guanine => GMP. GMP + Diphosphate <=> Guanine + 5-Phospho-alpha-D-ribose 1-diphosphate (R01229, EC 2.4.2.22, 2.4.2.8). Catalysed by hypoxanthine phosphoribosyltransferase: VC_0585; xanthine phosphoribosyltransferase: VC_2277.
  dGMP <=> dGDP. ATP + dGMP <=> ADP + dGDP (R02090, EC 2.7.4.8). Catalysed by guanylate kinase: VC_2708.
  CMP => Cytosine. CMP + H2O <=> Cytosine + D-Ribose 5-phosphate (R00510, EC 3.2.2.10). Catalysed by pyrimidine/purine-5'-nucleotide nucleosidase: VC_0899.
  Uracil => UMP. UMP + Diphosphate <=> Uracil + 5-Phospho-alpha-D-ribose 1-diphosphate (R00966, EC 2.4.2.9). Catalysed by uracil phosphoribosyltransferase: VC_2225.
  UMP => Uridine. UMP + H2O <=> Uridine + Orthophosphate (R00963, EC 3.1.3.5, 3.1.3.-). Catalysed by 5'-nucleotidase: VC_A0545; 5'/3'-nucleotidase: VC_0531; pyrimidine 5'-nucleotidase: VC_A0608; 5'-nucleotidase / UDP-sugar diphosphatase: VC_2174.
  Uridine => UMP. ATP + Uridine <=> ADP + UMP (R00964, EC 2.7.1.48). Catalysed by uridine kinase: VC_1038.
  UMP => Uracil. UMP + H2O <=> Uracil + D-Ribose 5-phosphate (R12955, EC 3.2.2.10). Catalysed by pyrimidine/purine-5'-nucleotide nucleosidase: VC_0899.
  Uridine => UMP. GTP + Uridine <=> GDP + UMP (R00968, EC 2.7.1.48). Catalysed by uridine kinase: VC_1038.
  Uridine <=> Uracil. Uridine + Orthophosphate <=> Uracil + alpha-D-Ribose 1-phosphate (R01876, EC 2.4.2.2, 2.4.2.3). Catalysed by uridine phosphorylase: VC_1034, VC_A0134; purine/pyrimidine-nucleoside phosphorylase: VC_A0970.
  CMP => Cytidine. CMP + H2O <=> Cytidine + Orthophosphate (R00511, EC 3.1.3.5, 3.1.3.-). Catalysed by 5'-nucleotidase: VC_A0545; 5'/3'-nucleotidase: VC_0531; pyrimidine 5'-nucleotidase: VC_A0608; 5'-nucleotidase / UDP-sugar diphosphatase: VC_2174.
  Cytidine => CMP. ATP + Cytidine <=> ADP + CMP (R00513, EC 2.7.1.48). Catalysed by uridine kinase: VC_1038.
  CMP <=> CDP. ATP + CMP <=> ADP + CDP (R00512, EC 2.7.4.25). Catalysed by CMP/dCMP kinase: VC_1916.
  Cytidine => CMP. GTP + Cytidine <=> GDP + CMP (R00517, EC 2.7.1.48). Catalysed by uridine kinase: VC_1038.
  Cytidine => Uridine. Cytidine + H2O <=> Uridine + Ammonia (R01878, EC 3.5.4.5). Catalysed by cytidine deaminase: VC_1231.
  Cytidine <=> Cytosine. Cytidine + Orthophosphate <=> Cytosine + alpha-D-Ribose 1-phosphate (R02296, EC 2.4.2.2). Catalysed by purine/pyrimidine-nucleoside phosphorylase: VC_A0970.
  dCMP => dUMP. dCMP + H2O <=> dUMP + Ammonia (R01663, EC 3.5.4.12). Catalysed by dCMP deaminase: VC_A0840.
  dUMP => dUDP. ATP + dUMP <=> ADP + dUDP (R02098, EC 2.7.4.9). Catalysed by dTMP kinase: VC_2016.
  dUMP => Deoxyuridine. dUMP + H2O <=> Deoxyuridine + Orthophosphate (R02102, EC 3.1.3.5, 3.1.3.89, 3.1.3.-). Catalysed by 5'-nucleotidase: VC_A0545; 5'/3'-nucleotidase: VC_0531; 5'-deoxynucleotidase: VC_1978; pyrimidine 5'-nucleotidase: VC_A0608; 5'-nucleotidase / UDP-sugar diphosphatase: VC_2174.
  Deoxyuridine => dUMP. ATP + Deoxyuridine <=> ADP + dUMP (R02099, EC 2.7.1.21). Catalysed by thymidine kinase: VC_1167.
  dCMP => Deoxycytidine. dCMP + H2O <=> Deoxycytidine + Orthophosphate (R01664, EC 3.1.3.5, 3.1.3.89, 3.1.3.-). Catalysed by 5'-nucleotidase: VC_A0545; 5'/3'-nucleotidase: VC_0531; 5'-deoxynucleotidase: VC_1978; pyrimidine 5'-nucleotidase: VC_A0608; 5'-nucleotidase / UDP-sugar diphosphatase: VC_2174.
  dCMP <=> dCDP. ATP + dCMP <=> ADP + dCDP (R01665, EC 2.7.4.25). Catalysed by CMP/dCMP kinase: VC_1916.
  Deoxycytidine => Deoxyuridine. Deoxycytidine + H2O <=> Deoxyuridine + Ammonia (R02485, EC 3.5.4.5). Catalysed by cytidine deaminase: VC_1231.
  dTMP => Thymidine. dTMP + H2O <=> Thymidine + Orthophosphate (R01569, EC 3.1.3.5, 3.1.3.89, 3.1.3.-). Catalysed by 5'-nucleotidase: VC_A0545; 5'/3'-nucleotidase: VC_0531; 5'-deoxynucleotidase: VC_1978; pyrimidine 5'-nucleotidase: VC_A0608; 5'-nucleotidase / UDP-sugar diphosphatase: VC_2174.
  Thymidine => dTMP. ATP + Thymidine <=> ADP + dTMP (R01567, EC 2.7.1.21). Catalysed by thymidine kinase: VC_1167.
  dTMP => Thymine. dTMP + H2O <=> Thymine + 2-Deoxy-D-ribose 1-phosphate (R12956, EC 3.2.2.10). Catalysed by pyrimidine/purine-5'-nucleotide nucleosidase: VC_0899.
  Thymidine <=> Thymine. Thymidine + Orthophosphate <=> Thymine + 2-Deoxy-D-ribose 1-phosphate (R01570, EC 2.4.2.2, 2.4.2.4). Catalysed by thymidine phosphorylase: VC_2349; purine/pyrimidine-nucleoside phosphorylase: VC_A0970.
  dTTP => dTMP. dTTP + H2O <=> dTMP + Diphosphate (R11323, EC 3.6.1.9, 3.6.1.-). Catalysed by nucleoside triphosphate diphosphatase: VC_2450; nucleoside triphosphate pyrophosphatase: VC_0418.
  Inosine <=> IMP. ATP + Inosine <=> ADP + IMP (R01131, EC 2.7.1.73). Catalysed by inosine kinase: VC_1129, VC_A0801.
  Adenosine <=> Adenine. Adenosine + Orthophosphate <=> Adenine + alpha-D-Ribose 1-phosphate (R01561, EC 2.4.2.1). Catalysed by purine-nucleoside phosphorylase: VC_2347, VC_A0053; purine-nucleoside/S-methyl-5'-thioadenosine phosphorylase / adenosine deaminase: VC_0710; purine/pyrimidine-nucleoside phosphorylase: VC_A0970.
  Xanthine => Xanthosine 5'-phosphate. Xanthosine 5'-phosphate + Diphosphate <=> Xanthine + 5-Phospho-alpha-D-ribose 1-diphosphate (R02142, EC 2.4.2.22, 2.4.2.8). Catalysed by hypoxanthine phosphoribosyltransferase: VC_0585; xanthine phosphoribosyltransferase: VC_2277.
  Xanthosine 5'-phosphate => Xanthosine. Xanthosine 5'-phosphate + H2O <=> Xanthosine + Orthophosphate (R02719, EC 3.1.3.5). Catalysed by 5'-nucleotidase: VC_A0545; 5'/3'-nucleotidase: VC_0531; 5'-nucleotidase / UDP-sugar diphosphatase: VC_2174.
  Xanthosine <=> Xanthine. Xanthosine + Orthophosphate <=> Xanthine + alpha-D-Ribose 1-phosphate (R02297, EC 2.4.2.1). Catalysed by purine-nucleoside phosphorylase: VC_2347, VC_A0053; purine/pyrimidine-nucleoside phosphorylase: VC_A0970.
  ATP => AMP. ATP + H2O <=> AMP + Diphosphate (R00087, EC 3.6.1.9). Catalysed by nucleoside triphosphate diphosphatase: VC_2450.
  ATP => dATP. ATP + Formate <=> dATP + CO2 + H2O (R11634, EC 1.1.98.6). Catalysed by ribonucleoside-triphosphate reductase (formate): VC_A0511.
  GTP => GMP. GTP + H2O <=> GMP + Diphosphate (R00426, EC 3.6.1.9). Catalysed by nucleoside triphosphate diphosphatase: VC_2450.
  GTP => dGTP. GTP + Formate <=> dGTP + CO2 + H2O (R11633, EC 1.1.98.6). Catalysed by ribonucleoside-triphosphate reductase (formate): VC_A0511.
  UTP => UMP. UTP + H2O <=> UMP + Diphosphate (R00662, EC 3.6.1.9, 3.6.1.-). Catalysed by nucleoside triphosphate diphosphatase: VC_2450; nucleoside triphosphate pyrophosphatase: VC_0418; UTP pyrophosphatase: VC1615, VC_1615.
  UTP => dUTP. UTP + Formate <=> dUTP + CO2 + H2O (R11635, EC 1.1.98.6). Catalysed by ribonucleoside-triphosphate reductase (formate): VC_A0511.
  CTP => CMP. CTP + H2O <=> CMP + Diphosphate (R00515, EC 3.6.1.9, 3.6.1.-). Catalysed by nucleoside triphosphate diphosphatase: VC_2450; nucleoside triphosphate pyrophosphatase: VC_0418.
  CTP => dCTP. CTP + Formate <=> dCTP + CO2 + H2O (R11636, EC 1.1.98.6). Catalysed by ribonucleoside-triphosphate reductase (formate): VC_A0511.
  Guanosine <=> GMP. ATP + Guanosine <=> ADP + GMP (R01228, EC 2.7.1.73). Catalysed by inosine kinase: VC_1129, VC_A0801.
  XTP => Xanthosine 5'-phosphate. XTP + H2O <=> Xanthosine 5'-phosphate + Diphosphate (R02720, EC 3.6.1.66). Catalysed by XTP/dITP diphosphohydrolase: VC_0456.
  dIDP <=> dITP. ATP + dIDP <=> ADP + dITP (R03530, EC 2.7.4.6). Catalysed by nucleoside-diphosphate kinase: VC_0756.
  dITP => 2'-Deoxyinosine 5'-phosphate. dITP + H2O <=> 2'-Deoxyinosine 5'-phosphate + Diphosphate (R03531, EC 3.6.1.66). Catalysed by XTP/dITP diphosphohydrolase: VC_0456.
  2'-Deoxyinosine 5'-phosphate => Deoxyinosine. 2'-Deoxyinosine 5'-phosphate + H2O <=> Deoxyinosine + Orthophosphate (R12958, EC 3.1.3.5, 3.1.3.89). Catalysed by 5'-nucleotidase: VC_A0545; 5'/3'-nucleotidase: VC_0531; 5'-deoxynucleotidase: VC_1978; 5'-nucleotidase / UDP-sugar diphosphatase: VC_2174.
  Deoxyinosine <=> Hypoxanthine. Deoxyinosine + Orthophosphate <=> Hypoxanthine + 2-Deoxy-D-ribose 1-phosphate (R02748, EC 2.4.2.1). Catalysed by purine-nucleoside phosphorylase: VC_2347, VC_A0053.
  XTP => XDP. XTP + H2O <=> XDP + Orthophosphate (R12589, EC 3.6.1.73). Catalysed by inosine/xanthosine triphosphatase: VC_0702.
  ITP => IDP. ITP + H2O <=> IDP + Orthophosphate (R00719, EC 3.6.1.73). Catalysed by inosine/xanthosine triphosphatase: VC_0702.
  IDP <=> ITP. ATP + IDP <=> ADP + ITP (R00722, EC 2.7.4.6). Catalysed by nucleoside-diphosphate kinase: VC_0756.
  dAMP <=> dADP. ATP + dAMP <=> ADP + dADP (R01547, EC 2.7.4.3). Catalysed by adenylate kinase: VC_0986.
  dAMP => Deoxyadenosine. dAMP + H2O <=> Deoxyadenosine + Orthophosphate (R02088, EC 3.1.3.5, 3.1.3.89). Catalysed by 5'-nucleotidase: VC_A0545; 5'/3'-nucleotidase: VC_0531; 5'-deoxynucleotidase: VC_1978; 5'-nucleotidase / UDP-sugar diphosphatase: VC_2174.
  Deoxyadenosine => Deoxyinosine. Deoxyadenosine + H2O <=> Deoxyinosine + Ammonia (R02556, EC 3.5.4.4). Catalysed by adenosine deaminase: VC_2751.
  Deoxyadenosine <=> Adenine. Deoxyadenosine + Orthophosphate <=> Adenine + 2-Deoxy-D-ribose 1-phosphate (R02557, EC 2.4.2.1). Catalysed by purine-nucleoside phosphorylase: VC_2347, VC_A0053.

## Modules complete in this genome
  Adenine ribonucleotide biosynthesis, IMP => ADP,ATP (M00049)
  Guanine ribonucleotide biosynthesis, IMP => GDP,GTP (M00050)
  Pyrimidine ribonucleotide biosynthesis, UMP => UDP/UTP,CDP/CTP (M00052)
  Deoxyribonucleotide biosynthesis, ADP/GDP/CDP/UDP => dATP/dGTP/dCTP/dUTP (M00053)
